One subsystem of KBase model GCF_000196615.1, a genome-scale metabolic model of Erwinia billingiae Eb661: 4 reactions and 3 genes.
The model file names no subsystems; reactions are grouped by the subsystem or pathway that their identifiers have in BiGG, VMH, KEGG or MetaCyc, so a group may be only a fragment of its pathway.

- L-Lysine + H+ -> CO2 + Cadaverine in the cytosol. L-lysine carboxy-lyase (cadaverine-forming) (EC 4.1.1.18), encoded by EBC_RS05775.
- 2-Oxo-6-aminocaproate -> H2O + H+ + delta1-Piperideine-2-carboxylate in the cytosol. 6-Amino-2-oxohexanoate cyclation, no gene assigned.
- L-Lysine <-> L-beta-Lysine in the cytosol. L-Lysine 2,3-aminomutase (EC 5.4.3.2), encoded by epmB [EBC_RS03700].
- NADH + H+ + Crotonyl-CoA -> NAD + Butyryl-CoA in the cytosol. Butanoyl-CoA:(acceptor) 2,3-oxidoreductase (EC 1.3.1.44, 1.3.8.1), encoded by fadE [EBC_RS06070].

Subsystem: Lysine degradation